1,4-dimethylbenzene degradation to 4-methylbenzoate in an organism or community that the file does not name
Subsystem of Faecimonas_intestinavium_corn_gapFilled_adapted (ParkinsonLab/Chicken_microbiome), a genome-scale metabolic model of an organism or community that the file does not name. It holds 6 reactions and 1 gene.

reaction | equation | compartment | EC | gene rule | PMID
4-hydroxybenzaldehyde:NAD+ oxidoreductase | H2O + NAD + p-Hydroxybenzaldehyde <=> 2 H+ + NADH + 4-Hydroxybenzoate | cytosol | 1.2.1.28 | k141_595_5765_7198 | -
Benzaldehyde:NAD+ oxidoreductase | H2O + NAD + Benzaldehyde <=> 2 H+ + NADH + Benzoate | cytosol | 1.2.1.28 | k141_595_5765_7198 | -
p-Methylbenzaldehyde:NADP+ oxidoreductase | H2O + NADP + p-Tolualdehyde <=> 2 H+ + NADPH + Toluate | cytosol | 1.2.1.28 | k141_595_5765_7198 | -
rxn03934 | H2O + NADP + o-Tolualdehyde <=> 2 H+ + NADPH + o-Toluate | cytosol | 1.2.1.28 | k141_595_5765_7198 | -
rxn03935 | H2O + NADP + m-Tolualdehyde <=> 2 H+ + NADPH + m-toluate | cytosol | 1.2.1.28 | k141_595_5765_7198 | -
3-hydroxybenzaldehyde:NAD+ oxidoreductase | H2O + NAD + 3-Hydroxybenzaldehyde <=> 2 H+ + NADH + 3-Hydroxybenzoate | cytosol | 1.2.1.28 | k141_595_5765_7198 | -